L-isoleucine biosynthesis III in Megasphaera sp. MJR8396C
Subsystem of 2775506928_genes (wtscott31/megasphaera-mjr8396c-gem), a genome-scale metabolic model of Megasphaera sp. MJR8396C. It holds 22 reactions and 9 genes.

1. methyloxaloacetate carboxy-lyase (2-oxobutanoate-forming) (rxn00736_c0), EC 4.1.1.112
   H+ + Methyloxaloacetate → CO2 + 2-Oxobutyrate  (cytosol)
   Genes: 2776381754 or 2776382270 or 2776382307

2. (S)-2-Aceto-2-hydroxybutanoate pyruvate-lyase (carboxylating) (rxn03194_c0), EC 2.2.1.6
   2-Hydroxyethyl-ThPP + 2-Oxobutyrate ⇌ TPP + 2-Aceto-2-hydroxybutanoate  (cytosol)
   Genes: 2776381226 or 2776383252

3. pyruvate:thiamin diphosphate acetaldehydetransferase (decarboxylating) (rxn00011_c0), EC 2.2.1.6
   H+ + Pyruvate + TPP → CO2 + 2-Hydroxyethyl-ThPP  (cytosol)
   Genes: 2776381226 or 2776383252

4. 2-Acetolactate pyruvate-lyase (carboxylating) (rxn02185_c0), EC 2.2.1.6
   ALCTT + TPP ⇌ Pyruvate + 2-Hydroxyethyl-ThPP  (cytosol)
   Genes: 2776381226 or 2776383252

5. pyruvate:pyruvate acetaldehydetransferase (decarboxylating) (rxn00003_c0), EC 2.2.1.6
   H+ + 2 Pyruvate → CO2 + ALCTT  (cytosol)
   Genes: 2776381226 or 2776383252

6. 2,3-Dihydroxy-3-methylbutanoate:NADP+ oxidoreductase (isomerizing) (rxn02186_c0), EC 1.1.1.86
   H+ + ALCTT + NADPH → NADP + 2,3-Dihydroxy-isovalerate  (cytosol)
   Genes: 2776381227

7. 2,3-Dihydroxy-3-methylbutanoate hydro-lyase (rxn00898_c0), EC 4.2.1.9
   2,3-Dihydroxy-isovalerate → H2O + 3-Methyl-2-oxobutanoate  (cytosol)
   Genes: 2776381224 or 2776381462 or 2776381464

8. L-Valine:2-oxoglutarate aminotransferase (rxn00903_c0), EC 2.6.1.6, 2.6.1.42
   2-Oxoglutarate + L-Valine ⇌ L-Glutamate + 3-Methyl-2-oxobutanoate  (cytosol)

9. L-Leucine:2-oxoglutarate aminotransferase (rxn00806_c0), EC 2.6.1.6, 2.6.1.42
   2-Oxoglutarate + L-Leucine ⇌ L-Glutamate + 4MOP  (cytosol)

10. L-Isoleucine:2-oxoglutarate aminotransferase (rxn01575_c0), EC 2.6.1.6, 2.6.1.42
   2-Oxoglutarate + L-Isoleucine ⇌ L-Glutamate + 3MOP  (cytosol)

11. (R)-2,3-Dihydroxy-3-methylbutanoate:NADP+ oxidoreductase (isomerizing) (rxn03068_c0), EC 1.1.1.86
   NADP + 2,3-Dihydroxy-isovalerate ⇌ H+ + NADPH + 2-Oxo-3-hydroxyisovalerate  (cytosol)
   Genes: 2776381227

12. (S)-2-Acetolactate methylmutase (rxn15511_c0), EC 1.1.1.86
   (2S)-2-hydroxy-2-methyl-3-oxobutanoate ⇌ 2-Oxo-3-hydroxyisovalerate  (cytosol)
   Genes: 2776381227

13. pyruvate:2-oxobutanoate acetaldehydetransferase (decarboxylating) (rxn08043_c0), EC 2.2.1.6
   H+ + Pyruvate + 2-Oxobutyrate → CO2 + 2-Aceto-2-hydroxybutanoate  (cytosol)
   Genes: 2776381226 or 2776383252

14. (S)-2-Aceto-2-hydroxybutanoate:NADP+ oxidoreductase (isomerizing) (rxn03436_c0), EC 1.1.1.86
   2-Aceto-2-hydroxybutanoate ⇌ (R)-3-Hydroxy-3-methyl-2-oxopentanoate  (cytosol)
   Genes: 2776381227

15. (R)-2,3-Dihydroxy-3-methylpentanoate:NADP+ oxidoreductase (isomerizing) (rxn03435_c0), EC 1.1.1.86
   NADP + 2,3-Dihydroxy-3-methylvalerate ⇌ H+ + NADPH + (R)-3-Hydroxy-3-methyl-2-oxopentanoate  (cytosol)
   Genes: 2776381227

16. ketol-acid reductoisomerase (2-Acetolactate) (rxn08764_c0), EC 1.1.1.86
   H+ + NADPH + 2-Aceto-2-hydroxybutanoate ⇌ NADP + 2,3-Dihydroxy-3-methylvalerate  (cytosol)
   Genes: 2776381227

17. (R)-2,3-Dihydroxy-3-methylpentanoate hydro-lyase (rxn03437_c0), EC 4.2.1.9
   2,3-Dihydroxy-3-methylvalerate → H2O + 3MOP  (cytosol)
   Genes: 2776381224 or 2776381462 or 2776381464

18. dihydroxy-acid dehydratase (2,3-dihydroxy-3-methylpentanoate) (rxn09889_c0), EC 4.2.1.9
   2,3-Dihydroxy-3-methylvalerate → H2O + (R)-2-Oxo-3-methylpentanoate  (cytosol)
   Genes: 2776381224 or 2776381462 or 2776381464

19. pyruvate:pyruvate acetaldehydetransferase (decarboxylating) (rxn15021_c0), EC 2.2.1.6
   H+ + 2 Pyruvate → CO2 + (2S)-2-hydroxy-2-methyl-3-oxobutanoate  (cytosol)
   Genes: 2776381226 or 2776383252

20. (R)-2,3-Dihydroxy-3-methylbutanoate:NADP+ oxidoreductase (isomerizing) (rxn15466_c0), EC 1.1.1.86
   NADP + (2R)-2,3-dihydroxy-3-methylbutanoate ⇌ H+ + NADPH + (2S)-2-hydroxy-2-methyl-3-oxobutanoate  (cytosol)
   Genes: 2776381227

21. (S)-2-Acetolactate pyruvate-lyase (carboxylating) (rxn15491_c0), EC 2.2.1.6
   TPP + (2S)-2-hydroxy-2-methyl-3-oxobutanoate ⇌ Pyruvate + 2-Hydroxyethyl-ThPP  (cytosol)
   Genes: 2776381226 or 2776383252

22. (R)-2,3-Dihydroxy-3-methylbutanoate hydro-lyase (rxn15467_c0), EC 4.2.1.9
   (2R)-2,3-dihydroxy-3-methylbutanoate → H2O + 3-Methyl-2-oxobutanoate  (cytosol)
   Genes: 2776381224 or 2776381462 or 2776381464

Genes: 2776381226, 2776383252, 2776381754, 2776382270, 2776382307, 2776381224, 2776381462, 2776381464, 2776381227